One subsystem of Path2Models BMID000000141816, a genome-scale metabolic model of Streptococcus suis (strain P1/7): 5 reactions and 4 genes.
The model assigns no subsystems; reactions are grouped by the KEGG pathway of their KEGG reaction, so a group may be only a fragment of its pathway. Arrows are two-way because the pipeline did not curate directions.

1. D-glyceraldehyde-3-phosphate aldose-ketose-isomerase, EC 5.3.1.1
   glycerone phosphate <-> D-glyceraldehyde 3-phosphate  (intracellular)
   Genes: SSU0483 or MetaCyc_GJDS_539_MONOMER

2. 1D-myo-Inositol 4-phosphate phosphohydrolase, EC 3.1.3.25
   H2O + 1D-myo-inositol 4-phosphate(2-) <-> myo-inositol + phosphate  (intracellular)
   Genes: SSU0955 or MetaCyc_GJDS_1003_MONOMER

3. 1D-myo-Inositol 3-phosphate phosphohydrolase, EC 3.1.3.25
   H2O + 1D-myo-inositol 3-phosphate(2-) <-> myo-inositol + phosphate  (intracellular)
   Genes: SSU0955 or MetaCyc_GJDS_1003_MONOMER

4. 1D-myo-Inositol 1-phosphate phosphohydrolase, EC 3.1.3.25
   H2O + 1D-myo-inositol 1-phosphate(2-) <-> myo-inositol + phosphate  (intracellular)
   Genes: SSU0955

5. 1D-myo-inositol-3-phosphate lyase (isomerizing), EC 5.5.1.4
   beta-D-glucose 6-phosphate(2-) <-> 1D-myo-inositol 3-phosphate(2-)  (intracellular)

Genes: SSU0483, MetaCyc_GJDS_539_MONOMER, SSU0955, MetaCyc_GJDS_1003_MONOMER

Subsystem: Inositol phosphate metabolism